Organism: Mus musculus
Category: Metabolic
Propagated by homology from PW017141

Summary
A triglyceride (TG, triacylglycerol, TAG, or triacylglyceride) is an ester derived from glycerol and three fatty acids. Triglycerides are the main constituents of body fat in humans and other animals, as well as vegetable fat. They are also present in the blood to enable the bidirectional transference of adipose fat and blood glucose from the liver, and are a major component of human skin oils (Wikipedia). De novo biosynthesis of triglycerides is also known as the phosphatidic acid pathway, and it is mainly associated with the liver and adipose tissue. All membrane-localized enzymes are coloured dark green in the image. First, dihydroxyacetone phosphate (or glycerone phosphate) from glycolysis is used by the cytosolic enzyme glycerol-3-phosphate dehydrogenase [NAD(+)] to synthesize sn-glycerol 3-phosphate. Second, the mitochondrial outer membrane enzyme glycerol-3-phosphate acyltransferase esterifies an acyl-group to the sn-1 position of sn-glycerol 3-phosphate to form 1-acyl-sn-glycerol 3-phosphate (lysophosphatidic acid or LPA). The next three steps are localized to the endoplasmic reticulum membrane. The enzyme 1-acyl-sn-glycerol-3-phosphate acyltransferase converts LPA into phosphatidic acid (1,2-diacyl-sn-glycerol 3-phosphate) by esterifying an acyl-group to the sn-2 position of the glycerol backbone. Next, magnesium-dependent phosphatidate phosphatase catalyzes the conversion of phosphatidic acid into diacylglycerol. Last, the enzyme diacylglycerol O-acyltransferase synthesizes triacylglycerol from diacylglycerol and a fatty acyl-CoA.

Reactions
1. NADH + Dihydroxyacetone phosphate + Hydrogen Ion => NAD + Glycerol 3-phosphate; catalysed by Glycerol-3-phosphate dehydrogenase [NAD(+)], cytoplasmic (Gpd1)
2. Tetradecanoyl-CoA + Glycerol 3-phosphate => Coenzyme A + LPA(14:0/0:0); catalysed by Glycerol-3-phosphate acyltransferase 1, mitochondrial (Gpam)
3. Transport: LPA(14:0/0:0) [Mitochondrial Outer Membrane] => LPA(14:0/0:0) [Endoplasmic Reticulum Membrane]
4. Palmityl-CoA + LPA(14:0/0:0) => Coenzyme A + PA(14:0/16:0); catalysed by 1-acyl-sn-glycerol-3-phosphate acyltransferase beta (Agpat2)
5. Water + PA(14:0/16:0) => DG(14:0/16:0/0:0) + Phosphate; catalysed by Phosphatidate phosphatase LPIN1 (Lpin1)
6. DG(14:0/16:0/0:0) + Docosadienoyl-CoA => Coenzyme A + TG(14:0/16:0/22:2(13Z,16Z)); catalysed by Diacylglycerol O-acyltransferase 1 (Dgat1)

Linked pathways
Glycolysis via Dihydroxyacetone phosphate

Proteins
Diacylglycerol O-acyltransferase 1 (Dgat1, Q9Z2A7); Glycerol-3-phosphate acyltransferase 1, mitochondrial (Gpam, Q61586); Phosphatidate phosphatase LPIN1 (Lpin1, Q91ZP3); 1-acyl-sn-glycerol-3-phosphate acyltransferase beta (Agpat2, Q8K3K7); Glycerol-3-phosphate dehydrogenase [NAD(+)], cytoplasmic (Gpd1, P13707)

Metabolites
Coenzyme A; DG(14:0/16:0/0:0); Dihydroxyacetone phosphate; Docosadienoyl-CoA; Glycerol 3-phosphate; Hydrogen Ion; LPA(14:0/0:0); NAD; NADH; PA(14:0/16:0); Palmityl-CoA; Phosphate; TG(14:0/16:0/22:2(13Z,16Z)); Tetradecanoyl-CoA; Water

References
PMID 8944226

Pathway: De Novo Triacylglycerol Biosynthesis TG(14:0/16:0/22:2(13Z,16Z)) (SMP0064003, PW065013)